Tyrosine, Tryptophan, and Phenylalanine Metabolism in Coxiella burnetii RSA 493
Subsystem of Coxiella_burnetii_RSA_493_SEED_model (dengxiao01/model_contorl), a genome-scale metabolic model of Coxiella burnetii RSA 493. It holds 15 reactions and 17 genes.
The model file names no subsystems; reactions are grouped by the subsystem or pathway that their identifiers have in BiGG, VMH, KEGG or MetaCyc, so a group may be only a fragment of its pathway.

- 3-phosphoshikimate + H(+) + ADP ⇌ ATP + shikimate in the cytoplasm. mnxr104379c3 (EC 2.7.1.71), encoded by peg.1813.
- H(+) + 3-dehydroshikimate + NADPH ⇌ NADP(+) + shikimate in the cytoplasm. mnxr104378c3 (EC 1.1.1.25, 1.1.1.282), encoded by peg.10.
- 1-(2-carboxyphenylamino)-1-deoxy-D-ribulose 5-phosphate + H(+) → CO2 + (1S,2R)-1-C-(indol-3-yl)glycerol 3-phosphate + H2O in the cytoplasm. mnxr145290c3 (EC 4.1.1.48), encoded by peg.1095.
- indole + L-serine ⇌ L-tryptophan + H2O in the cytoplasm. mnxr146597c3 (EC 4.2.1.122, 4.2.1.20), encoded by peg.1096 and peg.1097.
- 5-O-(1-carboxyvinyl)-3-phosphoshikimate → chorismate + phosphate in the cytoplasm. mnxr96709c3 (EC 4.2.3.5), encoded by peg.836.
- chorismate → prephenate in the cytoplasm. mnxr153200c3 (EC 5.4.99.5), encoded by peg.1984 or (peg.2112 and peg.2113).
- prephenate + NAD(+) → NADH + CO2 + 3-(4-hydroxyphenyl)pyruvate in the cytoplasm. mnxr146103c3 (EC 1.3.1.12), no gene assigned.
- 3-(4-hydroxyphenyl)pyruvate + L-glutamate ⇌ 2-oxoglutarate + L-tyrosine in the cytoplasm. mnxr105000c3 (EC 2.6.1.1, 2.6.1.27, 2.6.1.42, 2.6.1.5, 2.6.1.57, 2.6.1.9), no gene assigned.
- 2-oxoglutarate + L-phenylalanine ⇌ 3-phenylpyruvate + L-glutamate in the cytoplasm. mnxr126234c3 (EC 2.6.1.1, 2.6.1.27, 2.6.1.42, 2.6.1.5, 2.6.1.57, 2.6.1.58, 2.6.1.9), no gene assigned.
- H(+) + prephenate → CO2 + 3-phenylpyruvate + H2O in the cytoplasm. mnxr151441c3 (EC 4.2.1.51, 4.2.1.91), encoded by peg.2112 and peg.2113.
- chorismate + L-glutamine → anthranilate + H(+) + pyruvate + L-glutamate in the cytoplasm. mnxr95843c3 (EC 4.1.3.27), encoded by peg.1094 and peg.2180.
- 5-phospho-alpha-D-ribose 1-diphosphate + anthranilate → diphosphate + N-(5-phospho-beta-D-ribosyl)anthranilate in the cytoplasm. mnxr190678c3 (EC 2.4.2.18), encoded by peg.2127 and peg.2128 and peg.2129.
- D-erythrose 4-phosphate + phosphoenolpyruvate + H2O → 7-phospho-2-dehydro-3-deoxy-D-arabino-heptonate + phosphate in the cytoplasm. mnxr97218c3 (EC 2.5.1.54, 2.5.1.55, 4.1.2.15), encoded by peg.1984 or (peg.2112 and peg.2113 and peg.934).
- 7-phospho-2-dehydro-3-deoxy-D-arabino-heptonate → 3-dehydroquinate + phosphate in the cytoplasm. mnxr153354c3 (EC 4.2.3.4), encoded by peg.1814.
- 3-dehydroquinate → 3-dehydroshikimate + H2O in the cytoplasm. mnxr153359c3 (EC 4.2.1.10), encoded by peg.1989.

Genes: peg.10, peg.1813, peg.1095, peg.1096, peg.1097, peg.2112, peg.2113, peg.1984, peg.1814, peg.1989, peg.2127, peg.2128, peg.2129, peg.1094, peg.2180, peg.836, peg.934